Glutathione metabolism in Escherichia coli O104 H4 str 11 02093
Subsystem of AGORA2 Escherichia coli O104 H4 str 11 02093, a genome-scale metabolic model of Escherichia coli O104 H4 str 11 02093, version 2.01. It holds 12 reactions and 24 genes.

1. Alanyl Aminopeptidase (Cys-Gly) (AMPTASECG), EC 3.4.11.1, 3.4.11.2, 3.4.11.23, 3.4.13.-, 3.4.13.18
   L-cysteinylglycine + Water → L-cysteine + Glycine  (cytosol)
   Genes: (BAE58_RS11965 or WP_001018194.1) or BAE58_RS10260 or BAE58_RS24305 or BAE58_RS16230 or BAE58_RS12450 or BAE58_RS15690 or (BAE58_RS24975 or WP_000133582.1) or (BAE58_RS10735 or BAE58_RS15690)

2. Gamma-Glutamylcysteine Synthetase (GLUCYS), EC 6.3.2.2
   ATP + L-cysteine + L-glutamate → ADP + gamma-L-Glutamyl-L-cysteine + proton + hydrogenphosphate  (cytosol)
   Genes: WP_000611800.1 or WP_001130707.1 or BAE58_RS25710

3. Glutathione Synthetase (GTHS), EC 6.3.2.3
   ATP + gamma-L-Glutamyl-L-cysteine + Glycine → ADP + Reduced glutathione + proton + hydrogenphosphate  (cytosol)
   Genes: BAE58_RS27160 or WP_000593273.1

4. Glutathione: 15-HPETE oxidoreductase (GOR)
   15(S)-HPETE(1-) + 2 Reduced glutathione ⇌ Oxidized glutathione + Water + (15S)-15-Hydroxy-5,8,11-cis-13-trans-eicosatetraenoate  (cytosol)
   Genes: BAE58_RS18925 or WP_001154183.1

5. glutathione disulfide reductase (GTHRD), EC 1.8.1.7
   2 Reduced glutathione + Nicotinamide adenine dinucleotide phosphate ⇌ Oxidized glutathione + proton + Nicotinamide adenine dinucleotide phosphate - reduced  (cytosol)
   Genes: WP_000160808.1 or BAE58_RS04405

6. Glutathione Peroxidase (GTHP), EC 1.11.1.9
   2 Reduced glutathione + Hydrogen peroxide → Oxidized glutathione + 2 Water  (cytosol)
   Genes: (WP_001154183.1 or BAE58_RS18925) or (BAE58_RS18925 or WP_001154183.1)

7. Glutathione:poly(4-glutamyl-cysteinyl)glycine 4-glutamylcysteinyltransferase (PGCGGCT)
   (gamma-Glutamylcysteine)n-glycine + Reduced glutathione ⇌ [Glu(-Cys)]n+1-Gly + Glycine  (cytosol)
   Genes: WP_000595090.1

8. 5-Oxoproline Amidohydrolase (ATP-Hydrolysing) (Ir) (OPAHir), EC 3.5.2.9
   5-oxoprolinate + ATP + 2 Water → ADP + L-glutamate + proton + hydrogenphosphate  (cytosol)
   Genes: WP_000105559.1 or BAE58_RS27105

9. (5-Glutamyl)-peptide:amino-acid 5-glutamyltransferase (5GLUP5T1), EC 2.3.2.2
   L-3-Cyanoalanine + L-glutamate + proton ⇌ gamma-Glutamyl-beta-cyanoalanine + Water  (cytosol)
   Genes: BAE58_RS03985

10. (5-Glutamyl)-peptide:amino-acid 5-glutamyltransferase (5GLUP5T2), EC 2.3.2.2
   L-3-Cyanoalanine + L-glutamate + 2 proton → gamma-Glutamyl-3-aminopropiononitrile + Carbon dioxide + Water  (cytosol)
   Genes: BAE58_RS03985

11. Gamma-glutamyltransferase (GGTA), EC 2.3.2.2
   L-cysteinylglycine + L-glutamate → Reduced glutathione + Water  (cytosol)
   Genes: BAE58_RS03985

12. trypanothione:hydroperoxide oxidoreductase (TPTHOR)
   N1,N8-Bis(glutathionyl)spermidine + Hydroperoxide ⇌ Water + ROH + Trypanothione disulfide  (cytosol)
   Genes: WP_001068682.1

Genes: BAE58_RS03985, BAE58_RS11965, WP_001018194.1, BAE58_RS10260, BAE58_RS24305, BAE58_RS16230, BAE58_RS12450, BAE58_RS15690, BAE58_RS24975, WP_000133582.1, BAE58_RS10735, WP_000611800.1, WP_001130707.1, BAE58_RS25710, BAE58_RS18925, WP_001154183.1, WP_000160808.1, BAE58_RS04405, BAE58_RS27160, WP_000593273.1, WP_000105559.1, BAE58_RS27105, WP_000595090.1, WP_001068682.1